# De Novo Triacylglycerol Biosynthesis TG(10:0/20:0/i-20:0) (SMP0031867, PW032766)

Organism: Homo sapiens
Category: Metabolic

## Summary
A triglyceride (TG, triacylglycerol, TAG, or triacylglyceride) is an ester derived from glycerol and three fatty acids. Triglycerides are the main constituents of body fat in humans and other animals, as well as vegetable fat. They are also present in the blood to enable the bidirectional transference of adipose fat and blood glucose from the liver, and are a major component of human skin oils. (Wikipedia) De novo biosynthesis of triglycerides is also known as the phosphatidic acid pathway, and it is mainly associated with the liver and adipose tissue. All membrane-localized enzymes are coloured dark green in the image. First, dihydroxyacetone phosphate (or glycerone phosphate) from glycolysis is used by the cytosolic enzyme glycerol-3-phosphate dehydrogenase [NAD(+)] to synthesize sn-glycerol 3-phosphate. Second, the mitochondrial outer membrane enzyme glycerol-3-phosphate acyltransferase esterifies an acyl-group to the sn-1 position of sn-glycerol 3-phosphate to form 1-acyl-sn-glycerol 3-phosphate (lysophosphatidic acid or LPA). The next three steps are localized to the endoplasmic reticulum membrane. The enzyme 1-acyl-sn-glycerol-3-phosphate acyltransferase converts LPA into phosphatidic acid (1,2-diacyl-sn-glycerol 3-phosphate) by esterifying an acyl-group to the sn-2 position of the glycerol backbone. Next, magnesium-dependent phosphatidate phosphatase catalyzes the conversion of phosphatidic acid into diacylglycerol. Last, the enzyme diacylglycerol O-acyltransferase synthesizes triacylglycerol from diacylglycerol and a fatty acyl-CoA.

## Reactions and transport
1. NADH + Dihydroxyacetone phosphate + Hydrogen Ion => NAD + Glycerol 3-phosphate; enzyme: Glycerol-3-phosphate dehydrogenase [NAD(+)], cytoplasmic (GPD1)
2. Decanoyl-CoA + Glycerol 3-phosphate => Coenzyme A + LPA(10:0/0:0); enzyme: Glycerol-3-phosphate acyltransferase 1, mitochondrial (GPAM)
3. Eicosanoyl-CoA + LPA(10:0/0:0) => Coenzyme A + PA(10:0/20:0); enzyme: 1-acyl-sn-glycerol-3-phosphate acyltransferase alpha (AGPAT1)
4. Water + PA(10:0/20:0) => DG(10:0/20:0/0:0) + Phosphate; enzyme: Phosphatidate phosphatase LPIN1 (LPIN1)
5. DG(10:0/20:0/0:0) + Isoeicosanoyl-CoA => Coenzyme A + TG(10:0/20:0/i-20:0); enzyme: Diacylglycerol O-acyltransferase 1 (DGAT1)

## Linked pathways
Glycolysis via Dihydroxyacetone phosphate

## Proteins
Glycerol-3-phosphate acyltransferase 1, mitochondrial (GPAM, Q9HCL2); Glycerol-3-phosphate dehydrogenase [NAD(+)], cytoplasmic (GPD1, P21695); 1-acyl-sn-glycerol-3-phosphate acyltransferase alpha (AGPAT1, Q99943); Diacylglycerol O-acyltransferase 1 (DGAT1, O75907); Phosphatidate phosphatase LPIN1 (LPIN1, Q14693)

## Metabolites
Coenzyme A; DG(10:0/20:0/0:0); Decanoyl-CoA; Dihydroxyacetone phosphate; Eicosanoyl-CoA; Glycerol 3-phosphate; Hydrogen Ion; Isoeicosanoyl-CoA; LPA(10:0/0:0); NAD; NADH; PA(10:0/20:0); Phosphate; TG(10:0/20:0/i-20:0); Water

## References
PMID 18238778, PMID 21873652, PMID 16214399, PMID 8944226, PMID 24549054, PMID 7772607, PMID 14702039, PMID 17974005